One subsystem of filtered-Reactions.tbl (DriesClose/Validation-PaRMMoSaHN), a genome-scale metabolic model of an organism or community that the file does not name: 4 reactions and 1 gene.

1. rxn03391, EC 2.1.1.201
   S-Adenosyl-L-methionine + 2-Hexaprenyl-6-methoxy-1,4-benzoquinone -> H+ + S-Adenosyl-homocysteine + 2-Hexaprenyl-3-methyl-6-methoxy-1,4-benzoquinone  (cytosol)
   Genes: EABAIN_09005

2. rxn03397_c0, EC 2.1.1.201
   S-Adenosyl-L-methionine + 2-Octaprenyl-6-methoxy-1,4-benzoquinone -> H+ + S-Adenosyl-homocysteine + 2-Octaprenyl-3-methyl-6-methoxy-1,4-benzoquinone  (cytosol)
   Genes: EABAIN_09005

3. 2-Octaprenyl-6-methoxy-benzoquinol methylase, EC 2.1.1.201
   S-Adenosyl-L-methionine + 2-Octaprenyl-6-methoxy-1,4-benzoquinol -> H+ + S-Adenosyl-homocysteine + 2-Octaprenyl3-methyl-6-methoxy- 1,4-benzoquinol  (cytosol)
   Genes: EABAIN_09005

4. R08774, EC 2.1.1.201
   S-Adenosyl-L-methionine + 2-Polyprenyl-6-methoxy-1,4-benzoquinone -> H+ + S-Adenosyl-homocysteine + 2-Polyprenyl-3-methyl-6-methoxy-1,4-benzoquinone  (cytosol)
   Genes: EABAIN_09005

Subsystem: ubiquinol-10 biosynthesis (prokaryotic)